One subsystem of universe_cyanobacteria (cdanielmachado/carveme), a genome-scale metabolic model of an organism or community that the file does not name: 53 reactions.
The model file names no subsystems; reactions are grouped by the subsystem or pathway that their identifiers have in BiGG, VMH, KEGG or MetaCyc, so a group may be only a fragment of its pathway.

1. 1 3 diaminopromane transport via ABC system  periplasm
   1 3 Diaminopropane [periplasm] + ATP [cytosol] + H2O [cytosol] => 1 3 Diaminopropane [cytosol] + ADP [cytosol] + H+ [cytosol] + Phosphate [cytosol]

2. Cadaverine transport via ABC system  periplasm
   1,5-Diaminopentane [periplasm] + ATP [cytosol] + H2O [cytosol] => 1,5-Diaminopentane [cytosol] + ADP [cytosol] + H+ [cytosol] + Phosphate [cytosol]

3. GABA transport via ABC system  periplasm
   4-Aminobutanoate [periplasm] + ATP [cytosol] + H2O [cytosol] => 4-Aminobutanoate [cytosol] + ADP [cytosol] + H+ [cytosol] + Phosphate [cytosol]

4. Cis 4 Hydroxy D proline transport via ABC system
   Cis 4 Hydroxy D proline [periplasm] + ATP [cytosol] + H2O [cytosol] => Cis 4 Hydroxy D proline [cytosol] + ADP [cytosol] + H+ [cytosol] + Phosphate [cytosol]

5. Trans 4 Hydroxy D proline transport via ABC system
   Trans 4 Hydroxy L proline [periplasm] + ATP [cytosol] + H2O [cytosol] => Trans 4 Hydroxy L proline [cytosol] + ADP [cytosol] + H+ [cytosol] + Phosphate [cytosol]

6. D amino valeric acid transport via ABC system  periplasm
   5-Aminopentanoate [periplasm] + ATP [cytosol] + H2O [cytosol] => 5-Aminopentanoate [cytosol] + ADP [cytosol] + H+ [cytosol] + Phosphate [cytosol]

7. L oxoproline transport via ABC system
   5-Oxoproline [periplasm] + ATP [cytosol] + H2O [cytosol] => 5-Oxoproline [cytosol] + ADP [cytosol] + H+ [cytosol] + Phosphate [cytosol]

8. Agmatine transport via ABC system  periplasm
   Agmatine [periplasm] + ATP [cytosol] + H2O [cytosol] => ADP [cytosol] + Agmatine [cytosol] + H+ [cytosol] + Phosphate [cytosol]

9. L Alaninylglutamate  LalaLglu  transport via ABC system  periplasm
   L-alanine-L-glutamate [periplasm] + ATP [cytosol] + H2O [cytosol] => L-alanine-L-glutamate [cytosol] + ADP [cytosol] + H+ [cytosol] + Phosphate [cytosol]

10. L Alaninylhistidine  Ala His  transport via ABC system  periplasm
   L alaninylhistidine [periplasm] + ATP [cytosol] + H2O [cytosol] => ADP [cytosol] + L alaninylhistidine [cytosol] + H+ [cytosol] + Phosphate [cytosol]

11. L Alaninylleucine  Ala Leu  transport via ABC system  periplasm
   L alaninylleucine [periplasm] + ATP [cytosol] + H2O [cytosol] => ADP [cytosol] + L alaninylleucine [cytosol] + H+ [cytosol] + Phosphate [cytosol]

12. L Alaninylthreonine  Ala thr  transport via ABC system  periplasm
   L alaninylthreonine [periplasm] + ATP [cytosol] + H2O [cytosol] => ADP [cytosol] + L alaninylthreonine [cytosol] + H+ [cytosol] + Phosphate [cytosol]

13. L Alaninyltryptophan  Ala Trp  transport via ABC system  periplasm
   L alaninyltryptophan [periplasm] + ATP [cytosol] + H2O [cytosol] => ADP [cytosol] + L alaninyltryptophan [cytosol] + H+ [cytosol] + Phosphate [cytosol]

14. Beta alanyl L alanine transport via ABC system  periplasm
   ATP [cytosol] + Beta alanylL alanine [periplasm] + H2O [cytosol] => ADP [cytosol] + Beta alanylL alanine [cytosol] + H+ [cytosol] + Phosphate [cytosol]

15. Beta alanyl beta alanine transport via ABC system  periplasm
   ATP [cytosol] + Beta alanyl beta alanine [periplasm] + H2O [cytosol] => ADP [cytosol] + Beta alanyl beta alanine [cytosol] + H+ [cytosol] + Phosphate [cytosol]

16. Beta alanyl L glycine transport via ABC system  periplasm
   ATP [cytosol] + Beta alanylL glycine [periplasm] + H2O [cytosol] => ADP [cytosol] + Beta alanylL glycine [cytosol] + H+ [cytosol] + Phosphate [cytosol]

17. Beta alanyl L leucine transport via ABC system  periplasm
   ATP [cytosol] + Beta alanylL leucine [periplasm] + H2O [cytosol] => ADP [cytosol] + Beta alanylL leucine [cytosol] + H+ [cytosol] + Phosphate [cytosol]

18. Beta alanyl L alanine transport via ABC system  periplasm
   ATP [cytosol] + Beta Alaninamide [periplasm] + H2O [cytosol] => ADP [cytosol] + Beta Alaninamide [cytosol] + H+ [cytosol] + Phosphate [cytosol]

19. Carnosine transport via ABC system  periplasm
   ATP [cytosol] + L-Carnosine [periplasm] + H2O [cytosol] => ADP [cytosol] + L-Carnosine [cytosol] + H+ [cytosol] + Phosphate [cytosol]

20. Choline sulfate ABC transporter
   ATP [cytosol] + Choline sulfate [periplasm] + H2O [cytosol] => ADP [cytosol] + Choline sulfate [cytosol] + H+ [cytosol] + Phosphate [cytosol]

21. D arginine transport via ABC system  periplasm
   D-Arginine [periplasm] + ATP [cytosol] + H2O [cytosol] => ADP [cytosol] + D-Arginine [cytosol] + H+ [cytosol] + Phosphate [cytosol]

22. D asparagine transport via ABC system  periplasm
   D Asparagine [periplasm] + ATP [cytosol] + H2O [cytosol] => ADP [cytosol] + D Asparagine [cytosol] + H+ [cytosol] + Phosphate [cytosol]

23. 1 4 Diguanidinobutane transport via ABC system  periplasm
   ATP [cytosol] + 1 4 Diguanidinobutane [periplasm] + H2O [cytosol] => ADP [cytosol] + 1 4 Diguanidinobutane [cytosol] + H+ [cytosol] + Phosphate [cytosol]

24. D leucine transport via ABC system  periplasm
   ATP [cytosol] + H2O [cytosol] + D Leucine [periplasm] => ADP [cytosol] + H+ [cytosol] + D Leucine [cytosol] + Phosphate [cytosol]

25. D lysine transport via ABC system  periplasm
   ATP [cytosol] + H2O [cytosol] + D-Lysine [periplasm] => ADP [cytosol] + H+ [cytosol] + D-Lysine [cytosol] + Phosphate [cytosol]

26. Glycine betaine transport via ABC system  periplasm
   ATP [cytosol] + N,N-Dimethylglycine [periplasm] + H2O [cytosol] => ADP [cytosol] + N,N-Dimethylglycine [cytosol] + H+ [cytosol] + Phosphate [cytosol]

27. Dimethyl sulfone transport via ABC system  periplasm
   ATP [cytosol] + Dimethyl sulfone [periplasm] + H2O [cytosol] => ADP [cytosol] + Dimethyl sulfone [cytosol] + H+ [cytosol] + Phosphate [cytosol]

28. D Ornithine transport via ABC system  periplasm
   ATP [cytosol] + H2O [cytosol] + D-Ornithine [periplasm] => ADP [cytosol] + H+ [cytosol] + D-Ornithine [cytosol] + Phosphate [cytosol]

29. D proline transport via ABC system  periplasm
   ATP [cytosol] + H2O [cytosol] + D-Proline [periplasm] => ADP [cytosol] + H+ [cytosol] + Phosphate [cytosol] + D-Proline [cytosol]

30. D valine transport via ABC system  periplasm
   ATP [cytosol] + H2O [cytosol] + D Valine [periplasm] => ADP [cytosol] + H+ [cytosol] + Phosphate [cytosol] + D Valine [cytosol]

31. L ectoine transport via ABC system  periplasm
   ATP [cytosol] + L Ectoine [periplasm] + H2O [cytosol] => ADP [cytosol] + L Ectoine [cytosol] + H+ [cytosol] + Phosphate [cytosol]

32. L Glycinylglutamine  Gly Gln  transport via ABC system  periplasm
   ATP [cytosol] + L glycinylglutamine [periplasm] + H2O [cytosol] => ADP [cytosol] + L glycinylglutamine [cytosol] + H+ [cytosol] + Phosphate [cytosol]

33. L Glycinylglutamate  Gly Glu  transport via ABC system  periplasm
   ATP [cytosol] + L glycinylglutamate [periplasm] + H2O [cytosol] => ADP [cytosol] + L glycinylglutamate [cytosol] + H+ [cytosol] + Phosphate [cytosol]

34. L Glycinilglycine  Gly Gly  transport via ABC system  periplasm
   ATP [cytosol] + Glycylglycine [periplasm] + H2O [cytosol] => ADP [cytosol] + Glycylglycine [cytosol] + H+ [cytosol] + Phosphate [cytosol]

35. L Glycinylmethionine  Gly Met  transport via ABC system  periplasm
   ATP [cytosol] + L Glycinylmethionine [periplasm] + H2O [cytosol] => ADP [cytosol] + L Glycinylmethionine [cytosol] + H+ [cytosol] + Phosphate [cytosol]

36. L Glycinilphenylalanin  Gly Phe  transport via ABC system  periplasm
   ATP [cytosol] + Glycylphenylalanine [periplasm] + H2O [cytosol] => ADP [cytosol] + Glycylphenylalanine [cytosol] + H+ [cytosol] + Phosphate [cytosol]

37. L Glycinylserine  Gly Ser  transport via ABC system  periplasm
   ATP [cytosol] + L glycinylserine [periplasm] + H2O [cytosol] => ADP [cytosol] + L glycinylserine [cytosol] + H+ [cytosol] + Phosphate [cytosol]

38. Guanidinoacetate transport via ABC system  periplasm
   ATP [cytosol] + Guanidinoacetate [periplasm] + H2O [cytosol] => ADP [cytosol] + Guanidinoacetate [cytosol] + H+ [cytosol] + Phosphate [cytosol]

39. Guanidinovaleric acid transport via ABC system  periplasm
   ATP [cytosol] + Delta Guanidinovaleric acid [periplasm] + H2O [cytosol] => ADP [cytosol] + Delta Guanidinovaleric acid [cytosol] + H+ [cytosol] + Phosphate [cytosol]

40. L hcys L transport via ABC system  periplasm
   ATP [cytosol] + H2O [cytosol] + L-Homocysteine [periplasm] => ADP [cytosol] + H+ [cytosol] + L-Homocysteine [cytosol] + Phosphate [cytosol]

41. L Histidinylglycine  His Gly  transport via ABC system  periplasm
   ATP [cytosol] + H2O [cytosol] + L histidinylglycine [periplasm] => ADP [cytosol] + H+ [cytosol] + L histidinylglycine [cytosol] + Phosphate [cytosol]

42. L Histidinylhistidine  His His  transport via ABC system  periplasm
   ATP [cytosol] + H2O [cytosol] + L histidinylhistidine [periplasm] => ADP [cytosol] + H+ [cytosol] + L histidinylhistidine [cytosol] + Phosphate [cytosol]

43. L leucylleucine  leuleu  transport via ABC system  periplasm
   ATP [cytosol] + H2O [cytosol] + Leucylleucine [periplasm] => ADP [cytosol] + H+ [cytosol] + Leucylleucine [cytosol] + Phosphate [cytosol]

44. Mannose transport via ABC transporter
   ATP [cytosol] + H2O [cytosol] + D-Mannose [periplasm] => ADP [cytosol] + H+ [cytosol] + D-Mannose [cytosol] + Phosphate [cytosol]

45. Carbamoylputrescine transport via ABC system  periplasm
   N-Carbamoylputrescine [periplasm] + ATP [cytosol] + H2O [cytosol] => N-Carbamoylputrescine [cytosol] + ADP [cytosol] + H+ [cytosol] + Phosphate [cytosol]

46. Oxo arginine transport via ABC system  periplasm
   2-Oxoarginine [periplasm] + ATP [cytosol] + H2O [cytosol] => 2-Oxoarginine [cytosol] + ADP [cytosol] + H+ [cytosol] + Phosphate [cytosol]

47. Phenylacetaldehyde transport via ABC system  periplasm
   ATP [cytosol] + H2O [cytosol] + Phenylacetaldehyde [periplasm] => ADP [cytosol] + H+ [cytosol] + Phenylacetaldehyde [cytosol] + Phosphate [cytosol]

48. Phenylethylethanol abc transporter
   ATP [cytosol] + H2O [cytosol] + Phenylethyl alcohol [periplasm] => ADP [cytosol] + H+ [cytosol] + Phenylethyl alcohol [cytosol] + Phosphate [cytosol]

49. Phenyl ethylamine transport via ABC system  periplasm
   ATP [cytosol] + H2O [cytosol] + Phenethylamine [periplasm] => ADP [cytosol] + H+ [cytosol] + Phenethylamine [cytosol] + Phosphate [cytosol]

50. Phosphate transport via ABC system  uptake  periplasm
   ATP [cytosol] + H2O [cytosol] + Diphosphate [periplasm] => ADP [cytosol] + H+ [cytosol] + Phosphate [cytosol] + Diphosphate [cytosol]

51. Siroheme transport via ABC system  periplasm to cytosol
   ATP [cytosol] + H2O [cytosol] + Siroheme [periplasm] => ADP [cytosol] + H+ [cytosol] + Phosphate [cytosol] + Siroheme [cytosol]

52. Urea transport via ABC system (periplasm)
   ATP [cytosol] + H2O [cytosol] + Urea [periplasm] => ADP [cytosol] + H+ [cytosol] + Phosphate [cytosol] + Urea [cytosol]

53. Pentanesulfonate transport via ABC system  periplasm
   ATP [cytosol] + H2O [cytosol] + Pentanesulfonate [periplasm] => ADP [cytosol] + H+ [cytosol] + Pentanesulfonate [cytosol] + Phosphate [cytosol]

Subsystem: Transport, ABC system